Pyrimidine metabolism - Psychromonas sp. GE-S-Ul-11
KEGG pathway psys00240
Organism: Psychromonas sp. GE-S-Ul-11 (Prokaryotes > Bacteria > other Gammaproteobacteria > Psychromonas)
Genes are placed on KEGG's reference pathway by orthology. The organism may not use every step.
Only part of this genome's gene assignments is listed here.
Class: Metabolism > Nucleotide metabolism

Reactions:
L-Glutamine => Carbamoyl phosphate. 2 ATP + L-Glutamine + HCO3- + H2O <=> 2 ADP + Orthophosphate + L-Glutamate + Carbamoyl phosphate (R00575, EC 6.3.5.5). Catalysed by carbamoyl-phosphate synthase large subunit: carB (ACJ3XG_14245); carbamoyl-phosphate synthase small subunit: carA (ACJ3XG_14240).
Orotate + 5-Phospho-alpha-D-ribose 1-diphosphate <=> Orotidine 5'-phosphate. Orotidine 5'-phosphate + Diphosphate <=> Orotate + 5-Phospho-alpha-D-ribose 1-diphosphate (R01870, EC 2.4.2.10). Catalysed by orotate phosphoribosyltransferase: pyrE (ACJ3XG_06715).
UDP => dUDP. dUDP + Thioredoxin disulfide + H2O <=> Thioredoxin + UDP (R02018, EC 1.17.4.1). Catalysed by ribonucleoside-diphosphate reductase alpha chain: nrdA (ACJ3XG_12860).
dTMP => dTDP. ATP + dTMP <=> ADP + dTDP (R02094, EC 2.7.4.9). Catalysed by dTMP kinase: tmk (ACJ3XG_01105).
UMP <=> UDP. ATP + UMP <=> ADP + UDP (R00158, EC 2.7.4.22). Catalysed by uridylate kinase: pyrH (ACJ3XG_04610).
Uracil => UMP. UMP + Diphosphate <=> Uracil + 5-Phospho-alpha-D-ribose 1-diphosphate (R00966, EC 2.4.2.9). Catalysed by uracil phosphoribosyltransferase: upp (ACJ3XG_01820).
Uridine => UMP. ATP + Uridine <=> ADP + UMP (R00964, EC 2.7.1.48). Catalysed by uridine kinase: udk (ACJ3XG_14070).
Uridine => UMP. UTP + Uridine <=> UDP + UMP (R00967). Catalysed by uridine kinase: udk.
Uridine => UMP. GTP + Uridine <=> GDP + UMP (R00968, EC 2.7.1.48). Catalysed by uridine kinase: udk.
Uridine => UMP. ITP + Uridine <=> IDP + UMP (R00970). Catalysed by uridine kinase: udk.
Uridine <=> Uracil. Uridine + Orthophosphate <=> Uracil + alpha-D-Ribose 1-phosphate (R01876, EC 2.4.2.3). Catalysed by uridine phosphorylase: udp (ACJ3XG_12515).
Uridine => UMP. dGTP + Uridine <=> dGDP + UMP (R01880). Catalysed by uridine kinase: udk.
Uridine => UMP. dTTP + Uridine <=> dTDP + UMP (R02097). Catalysed by uridine kinase: udk.
Uridine => UMP. dCTP + Uridine <=> dCDP + UMP (R02327). Catalysed by uridine kinase: udk.
Uridine => UMP. dUTP + Uridine <=> dUDP + UMP (R02332). Catalysed by uridine kinase: udk.
dUMP => dUDP. ATP + dUMP <=> ADP + dUDP (R02098, EC 2.7.4.9). Catalysed by dTMP kinase: tmk.
Deoxyuridine <=> Uracil. Deoxyuridine + Orthophosphate <=> Uracil + 2-Deoxy-D-ribose 1-phosphate (R02484, EC 2.4.2.3). Catalysed by uridine phosphorylase: udp.
dTTP => dTMP. dTTP + H2O <=> dTMP + Diphosphate (R11323, EC 3.6.1.9). Catalysed by nucleoside triphosphate diphosphatase: mazG (ACJ3XG_03235).
UTP => UMP. UTP + H2O <=> UMP + Diphosphate (R00662, EC 3.6.1.9). Catalysed by nucleoside triphosphate diphosphatase: mazG.
CTP => CMP. CTP + H2O <=> CMP + Diphosphate (R00515, EC 3.6.1.9). Catalysed by nucleoside triphosphate diphosphatase: mazG.
Cytidine => CMP. ATP + Cytidine <=> ADP + CMP (R00513, EC 2.7.1.48). Catalysed by uridine kinase: udk.
Cytidine => CMP. UTP + Cytidine <=> UDP + CMP (R00516). Catalysed by uridine kinase: udk.
CDP => dCDP. dCDP + Thioredoxin disulfide + H2O <=> Thioredoxin + CDP (R02024, EC 1.17.4.1). Catalysed by ribonucleoside-diphosphate reductase alpha chain: nrdA.
Cytidine => CMP. GTP + Cytidine <=> GDP + CMP (R00517, EC 2.7.1.48). Catalysed by uridine kinase: udk.
Cytidine => CMP. dATP + Cytidine <=> dADP + CMP (R01548). Catalysed by uridine kinase: udk.
Cytidine => CMP. dGTP + Cytidine <=> dGDP + CMP (R02091). Catalysed by uridine kinase: udk.
Cytidine => CMP. dCTP + Cytidine <=> dCDP + CMP (R02371). Catalysed by uridine kinase: udk.
Cytidine => CMP. dUTP + Cytidine <=> dUDP + CMP (R02372). Catalysed by uridine kinase: udk.
